Path2Models BMID000000141367: Biosynthesis of vancomycin group antibiotics
Organism: Methanobrevibacter ruminantium (strain ATCC 35063 / DSM 1093 / JCM 13430 / M1)
1 reaction and 4 genes.
The model assigns no subsystems; reactions are grouped by the KEGG pathway of their KEGG reaction, so a group may be only a fragment of its pathway. Arrows are two-way because the pipeline did not curate directions.

1. dTDPglucose 4,6-hydro-lyase (MNXR5009_i), EC 4.2.1.46
   H2O + dTDP-4-dehydro-6-deoxy-alpha-D-glucose ⇌ dTDP-alpha-D-glucose  (intracellular)
   Genes: rfbB or rfbB or MRU_RS07290 or MetaCyc_GHDG_111_MONOMER or MetaCyc_GHDG_1095_MONOMER
   KEGG R06513

Genes: rfbB, MRU_RS07290, MetaCyc_GHDG_111_MONOMER, MetaCyc_GHDG_1095_MONOMER